A KEGG organism pathway
Organism: Microbulbifer sp. SH-1 (Prokaryotes > Bacteria > other Gammaproteobacteria > Microbulbifer)
The steps and any description are KEGG's general ones. This genome's genes are matched to them by orthology.
Only part of this genome's gene assignments is listed here.

## Reaction sequence 1 (genes listed for only part of it)
(1) D-Glyceraldehyde 3-phosphate + Pyruvate <=> 1-Deoxy-D-xylulose 5-phosphate. Reaction R05636.
(2) 1-Deoxy-D-xylulose 5-phosphate => 2-C-Methyl-D-erythritol 4-phosphate. Reaction R05688.
(3) 2-C-Methyl-D-erythritol 4-phosphate => 4-(Cytidine 5'-diphospho)-2-C-methyl-D-erythritol. Reaction R05633.
(4) 4-(Cytidine 5'-diphospho)-2-C-methyl-D-erythritol => 2-Phospho-4-(cytidine 5'-diphospho)-2-C-methyl-D-erythritol. 4-(Cytidine 5'-diphospho)-2-C-methyl-D-erythritol + ATP <=> 2-Phospho-4-(cytidine 5'-diphospho)-2-C-methyl-D-erythritol + ADP (R05634, EC 2.7.1.148). Catalysed by 4-diphosphocytidyl-2-C-methyl-D-erythritol kinase: ispE (GNX18_08525).
(5) 2-Phospho-4-(cytidine 5'-diphospho)-2-C-methyl-D-erythritol => 2-C-Methyl-D-erythritol 2,4-cyclodiphosphate. 2-Phospho-4-(cytidine 5'-diphospho)-2-C-methyl-D-erythritol <=> 2-C-Methyl-D-erythritol 2,4-cyclodiphosphate + CMP (R05637, EC 4.6.1.12). Catalysed by 2-C-methyl-D-erythritol 2,4-cyclodiphosphate synthase: ispF (GNX18_07265).
(6) 2-C-Methyl-D-erythritol 2,4-cyclodiphosphate => 1-Hydroxy-2-methyl-2-butenyl 4-diphosphate. 2-C-Methyl-D-erythritol 2,4-cyclodiphosphate + 2 Reduced ferredoxin <=> 1-Hydroxy-2-methyl-2-butenyl 4-diphosphate + H2O + 2 Oxidized ferredoxin (R08689, EC 1.17.7.1). Catalysed by (E)-4-hydroxy-3-methylbut-2-enyl-diphosphate synthase: ispG (GNX18_00565). Alternatively: 1-Hydroxy-2-methyl-2-butenyl 4-diphosphate + H2O + Oxidized flavodoxin <=> 2-C-Methyl-D-erythritol 2,4-cyclodiphosphate + Reduced flavodoxin (R10859, EC 1.17.7.3). Catalysed by (E)-4-hydroxy-3-methylbut-2-enyl-diphosphate synthase: ispG.
(7) 1-Hydroxy-2-methyl-2-butenyl 4-diphosphate => Isopentenyl diphosphate. 1-Hydroxy-2-methyl-2-butenyl 4-diphosphate + 2 Reduced ferredoxin + 2 H+ <=> Isopentenyl diphosphate + 2 Oxidized ferredoxin + H2O (R05884, EC 1.17.7.4). Catalysed by 4-hydroxy-3-methylbut-2-en-1-yl diphosphate reductase: ispH (GNX18_18260).
(8) Isopentenyl diphosphate <=> Dimethylallyl diphosphate. Reaction R01123.

## Further reactions
* 1-Hydroxy-2-methyl-2-butenyl 4-diphosphate => Dimethylallyl diphosphate. Dimethylallyl diphosphate + 2 Oxidized ferredoxin + H2O <=> 1-Hydroxy-2-methyl-2-butenyl 4-diphosphate + 2 Reduced ferredoxin + 2 H+ (R08210, EC 1.17.7.4). Catalysed by 4-hydroxy-3-methylbut-2-en-1-yl diphosphate reductase: ispH.
* trans,trans-Farnesyl diphosphate => di-trans,poly-cis-Undecaprenyl diphosphate. trans,trans-Farnesyl diphosphate + 8 Isopentenyl diphosphate <=> di-trans,poly-cis-Undecaprenyl diphosphate + 8 Diphosphate (R06447, EC 2.5.1.31). Catalysed by undecaprenyl diphosphate synthase: uppS (GNX18_02320).
* trans,trans-Farnesyl diphosphate => all-trans-Octaprenyl diphosphate. trans,trans-Farnesyl diphosphate + 5 Isopentenyl diphosphate <=> all-trans-Octaprenyl diphosphate + 5 Diphosphate (R09248, EC 2.5.1.90). Catalysed by octaprenyl-diphosphate synthase: ispB (GNX18_18185).

The pathway described above: Terpenoid backbone biosynthesis - Microbulbifer sp. SH-1
KEGG pathway micl00900
Class: Metabolism > Metabolism of terpenoids and polyketides
